# DNA replication - Halomonas sp. DN3
KEGG pathway hadn03030
Organism: Halomonas sp. DN3 (Prokaryotes > Bacteria > other Gammaproteobacteria > Halomonas)
Derived from the reference map by orthology, which does not show that the pathway is active here.
Only part of this genome's gene assignments is listed here.
Class: Genetic Information Processing > Replication and repair

Genes
* ligB (NKF27_01360): DNA ligase (NAD+) [K01972; EC 6.5.1.2]
* ligA (NKF27_16725): DNA ligase (NAD+) [K01972; EC 6.5.1.2]
* dnaB (NKF27_03590): replicative DNA helicase [K02314; EC 5.6.2.3]
* dnaG (NKF27_03795): DNA primase [K02316; EC 2.7.7.101]
* polA (NKF27_01800): DNA polymerase I [K02335; EC 2.7.7.7]
* dnaE (NKF27_17145): DNA polymerase III subunit alpha [K02337; EC 2.7.7.7]
* dnaN (NKF27_00010): DNA polymerase III subunit beta [K02338; EC 2.7.7.7]
* holA (NKF27_12200): DNA polymerase III subunit delta [K02340; EC 2.7.7.7]
* dnaQ (NKF27_10465): DNA polymerase III subunit epsilon [K02342; EC 2.7.7.7]
* dnaX (NKF27_07340): DNA polymerase III subunit gamma/tau [K02343; EC 2.7.7.7]
* ssb (NKF27_18515): single-strand DNA-binding protein [K03111]
* rnhA (NKF27_10470): ribonuclease HI [K03469; EC 3.1.26.4]
* rnhB (NKF27_17150): ribonuclease HII [K03470; EC 3.1.26.4]
